4-oxopentanoate degradation in an organism or community that the file does not name
Subsystem of GCA_000024265.1 (dienerlab/2026_strain_course), a genome-scale metabolic model of an organism or community that the file does not name. It holds 10 reactions and 4 genes.

1. Butanoate:CoA ligase (AMP-forming), EC 6.2.1.2, 6.2.1.3
   ATP + CoA + Butyrate -> PPi + H+ + AMP + Butyryl-CoA  (cytosol)
   Genes: CP001726_1_1815 or CP001726_1_1828 or CP001726_1_2874
   KEGG R01176; MetaNetX MNXR106852

2. (3R)-3-Hydroxyacyl-CoA:NADP+ oxidoreductase, EC 1.1.1.36
   NADP + (R)-3-Hydroxyacyl-CoA <-> H+ + NADPH + 3-Oxoacyl-CoA  (cytosol)
   KEGG R01779; MetaNetX MNXR107165

3. 3_Hydroxybutyryl_CoA_reductase, EC 1.1.1.36
   NAD + M_3_Hydroxybutyryl_CoA <-> 2 H+ + NADH + Acetoacetyl-CoA  (cytosol)
   Genes: CP001726_1_1983

4. (R)-3-Hydroxybutanoyl-CoA:NADP+ oxidoreductase, EC 1.1.1.36
   H+ + NADPH + Acetoacetyl-CoA -> NADP + (R)-3-Hydroxybutanoyl-CoA  (cytosol)
   Genes: CP001726_1_1983
   KEGG R01977; MetaNetX MNXR107256

5. (S)-3-Hydroxybutanoyl-CoA:NADP+ oxidoreductase, EC 1.1.1.36
   2 H+ + NADPH + Acetoacetyl-CoA -> NADP + 3-Hydroxybutanoyl-CoA  (cytosol)
   Genes: CP001726_1_1983
   KEGG R05576; MetaNetX MNXR109694

6. (3R)-3-Hydroxyacyl-CoA:NADP+ oxidoreductase, EC 1.1.1.36
   H+ + NADPH + 3-Oxodecanoyl-CoA <-> NADP + (R)-Hydroxydecanoyl-CoA  (cytosol)
   Genes: CP001726_1_1983

7. (R)-Hydroxyacyl-CoA:NADP oxidoreductase, EC 1.1.1.36
   H+ + NADPH + 3-Oxododecanoyl-CoA <-> NADP + (R)-3-Hydroxydodecanoyl-CoA  (cytosol)
   Genes: CP001726_1_1983

8. (3R)-3-Hydroxyacyl-CoA:NADP+ oxidoreductase, EC 1.1.1.36
   H+ + NADPH + 3-Oxotetradecanoyl-CoA <-> NADP + (R)-3-hydroxytetradecanoyl-coa  (cytosol)
   Genes: CP001726_1_1983

9. (3R)-3-Hydroxyacyl-CoA:NADP+ oxidoreductase, EC 1.1.1.36
   H+ + NADPH + 3-Oxohexanoyl-CoA <-> NADP + (R)-Hydroxyhexanoyl-CoA  (cytosol)
   Genes: CP001726_1_1983

10. (3R)-3-Hydroxyacyl-CoA:NADP+ oxidoreductase, EC 1.1.1.36
   H+ + NADPH + 3-Oxooctanoyl-CoA <-> NADP + (R)-Hydroxyoctanoyl-CoA  (cytosol)
   Genes: CP001726_1_1983

Genes: CP001726_1_1815, CP001726_1_1828, CP001726_1_2874, CP001726_1_1983